iCHO3K_cho_generic_unblocked (LewisLabUCSD/iCHO3K): Tetrahydrobiopterin
Organism: an organism or community that the file does not name
8 reactions and 6 genes.
The model file names no subsystems; reactions are grouped by the subsystem or pathway that their identifiers have in BiGG, VMH, KEGG or MetaCyc, so a group may be only a fragment of its pathway.

reaction | equation | compartment | EC | gene rule | PMID
GTPCIn: GTP cyclohydrolase I, nuclear | gtp c10h12n5o14p3 + h2o -> 7,8-dihydroneopterin 3'-triphosphate(4-) + formate + H+ | nucleus | 3.5.4.16 | 100750667 | -
PTHPSn: 6-pyruvoyltetrahydropterin synthase, nuclear | 7,8-dihydroneopterin 3'-triphosphate(4-) -> 6-pyruvoyl-5,6,7,8-tetrahydropterin + triphosphate(4-) | nucleus | 4.2.3.12 | 100750756 | -
SPRn: sepiapterin reductase, nuclear | 6-pyruvoyl-5,6,7,8-tetrahydropterin + 2 H+ + 2 nadph(-4) -> 2 nadp(-3) + tetrahydrobiopterin | nucleus | 1.1.1.153 | 100767396 | -
PTHPS: 6-pyruvoyltetrahydropterin synthase | 2-amino-4-hydroxy-6-(erythro-1,2,3-trihydroxypropyl)dihydropteridine triphosphate -> 6-pyruvoyl-5,6,7,8-tetrahydropterin + inorganic triphosphate | cytosol | 4.2.3.12 | 100750756 | -
SPR: sepiapterin reductase | 6-pyruvoyl-5,6,7,8-tetrahydropterin + 2 H+ + 2 NADPH -> 2 NADP+ + tetrahydrobiopterin | cytosol | 1.1.1.153 | 100767396 | -
THBPT4ACAMDASE: Tetrahydrobiopterin-4a-carbinolamine dehydratase | tetrahydrobiopterin-4a-carbinolamine -> 6,7-dihydrobiopterin + h2o | cytosol | - | 100767749 or 100762703 | -
DHPR: 6,7-dihydropteridine reductase | 6,7-dihydrobiopterin + H+ + NADH -> NAD+ + tetrahydrobiopterin | cytosol | 1.5.1.34 | 100769495 | -
DHPR2: 6,7-dihydropteridine reduction | 5-methyltetrahydrofolate + 6,7-dihydrobiopterin -> H+ + 5,10-methylenetetrahydrofolate + tetrahydrobiopterin | cytosol | - | - | -